A KEGG organism pathway
Organism: Calothrix sp. PCC 6303 (Prokaryotes > Bacteria > Cyanobacteriota > Calothrix)
The steps and any description are KEGG's general ones. This genome's genes are matched to them by orthology.

Reaction sequence 1
Step 1: D-Glyceraldehyde 3-phosphate + Pyruvate <=> 1-Deoxy-D-xylulose 5-phosphate. Pyruvate + D-Glyceraldehyde 3-phosphate <=> 1-Deoxy-D-xylulose 5-phosphate + CO2 (R05636, EC 2.2.1.7). Catalysed by 1-deoxy-D-xylulose-5-phosphate synthase: Cal6303_1398.
Step 2: 1-Deoxy-D-xylulose 5-phosphate => 2-C-Methyl-D-erythritol 4-phosphate. 2-C-Methyl-D-erythritol 4-phosphate + NADP+ <=> 1-Deoxy-D-xylulose 5-phosphate + NADPH + H+ (R05688, EC 1.1.1.267). Catalysed by 1-deoxy-D-xylulose-5-phosphate reductoisomerase: Cal6303_0757.
Step 3: 2-C-Methyl-D-erythritol 4-phosphate => 4-(Cytidine 5'-diphospho)-2-C-methyl-D-erythritol. 2-C-Methyl-D-erythritol 4-phosphate + CTP <=> 4-(Cytidine 5'-diphospho)-2-C-methyl-D-erythritol + Diphosphate (R05633, EC 2.7.7.60). Catalysed by 2-C-methyl-D-erythritol 4-phosphate cytidylyltransferase: Cal6303_0842.
Step 4: 4-(Cytidine 5'-diphospho)-2-C-methyl-D-erythritol => 2-Phospho-4-(cytidine 5'-diphospho)-2-C-methyl-D-erythritol. 4-(Cytidine 5'-diphospho)-2-C-methyl-D-erythritol + ATP <=> 2-Phospho-4-(cytidine 5'-diphospho)-2-C-methyl-D-erythritol + ADP (R05634, EC 2.7.1.148). Catalysed by 4-diphosphocytidyl-2-C-methyl-D-erythritol kinase: Cal6303_1212.
Step 5: 2-Phospho-4-(cytidine 5'-diphospho)-2-C-methyl-D-erythritol => 2-C-Methyl-D-erythritol 2,4-cyclodiphosphate. 2-Phospho-4-(cytidine 5'-diphospho)-2-C-methyl-D-erythritol <=> 2-C-Methyl-D-erythritol 2,4-cyclodiphosphate + CMP (R05637, EC 4.6.1.12). Catalysed by 2-C-methyl-D-erythritol 2,4-cyclodiphosphate synthase: Cal6303_5144.
Step 6: 2-C-Methyl-D-erythritol 2,4-cyclodiphosphate => 1-Hydroxy-2-methyl-2-butenyl 4-diphosphate. 2-C-Methyl-D-erythritol 2,4-cyclodiphosphate + 2 Reduced ferredoxin <=> 1-Hydroxy-2-methyl-2-butenyl 4-diphosphate + H2O + 2 Oxidized ferredoxin (R08689, EC 1.17.7.1). Catalysed by (E)-4-hydroxy-3-methylbut-2-enyl-diphosphate synthase: Cal6303_0858. Alternatively: 1-Hydroxy-2-methyl-2-butenyl 4-diphosphate + H2O + Oxidized flavodoxin <=> 2-C-Methyl-D-erythritol 2,4-cyclodiphosphate + Reduced flavodoxin (R10859, EC 1.17.7.3). Catalysed by (E)-4-hydroxy-3-methylbut-2-enyl-diphosphate synthase: Cal6303_0858.
Step 7: 1-Hydroxy-2-methyl-2-butenyl 4-diphosphate => Isopentenyl diphosphate. 1-Hydroxy-2-methyl-2-butenyl 4-diphosphate + 2 Reduced ferredoxin + 2 H+ <=> Isopentenyl diphosphate + 2 Oxidized ferredoxin + H2O (R05884, EC 1.17.7.4). Catalysed by 4-hydroxy-3-methylbut-2-en-1-yl diphosphate reductase: Cal6303_4133.
Step 8: Isopentenyl diphosphate <=> Dimethylallyl diphosphate (R01123, EC 5.3.3.2). Catalysed by isopentenyl-diphosphate Delta-isomerase: Cal6303_4108.

Reaction sequence 2
Step 1: Dimethylallyl diphosphate + Isopentenyl diphosphate => Geranyl diphosphate. Dimethylallyl diphosphate + Isopentenyl diphosphate <=> Diphosphate + Geranyl diphosphate (R01658, EC 2.5.1.1). Catalysed by geranylgeranyl diphosphate synthase, type II: Cal6303_3510.
Step 2: Geranyl diphosphate + Isopentenyl diphosphate => trans,trans-Farnesyl diphosphate. Geranyl diphosphate + Isopentenyl diphosphate <=> Diphosphate + trans,trans-Farnesyl diphosphate (R02003, EC 2.5.1.10). Catalysed by geranylgeranyl diphosphate synthase, type II: Cal6303_3510.
Step 3: trans,trans-Farnesyl diphosphate + Isopentenyl diphosphate => Geranylgeranyl diphosphate. trans,trans-Farnesyl diphosphate + Isopentenyl diphosphate <=> Diphosphate + Geranylgeranyl diphosphate (R02061, EC 2.5.1.29). Catalysed by geranylgeranyl diphosphate synthase, type II: Cal6303_3510.

Further reactions
  trans-Anhydromevalonate 5-phosphate => Isopentenyl phosphate. trans-Anhydromevalonate 5-phosphate <=> Isopentenyl phosphate + CO2 (R12895, EC 4.1.1.126). Catalysed by flavin prenyltransferase: Cal6303_1086.
  1-Hydroxy-2-methyl-2-butenyl 4-diphosphate => Dimethylallyl diphosphate. Dimethylallyl diphosphate + 2 Oxidized ferredoxin + H2O <=> 1-Hydroxy-2-methyl-2-butenyl 4-diphosphate + 2 Reduced ferredoxin + 2 H+ (R08210, EC 1.17.7.4). Catalysed by 4-hydroxy-3-methylbut-2-en-1-yl diphosphate reductase: Cal6303_4133.
  Geranyl diphosphate => all-trans-Nonaprenyl diphosphate. Geranyl diphosphate + 7 Isopentenyl diphosphate <=> all-trans-Nonaprenyl diphosphate + 7 Diphosphate (R09250, EC 2.5.1.84). Catalysed by all-trans-nonaprenyl-diphosphate synthase: Cal6303_4786.
  trans,trans-Farnesyl diphosphate => di-trans,poly-cis-Undecaprenyl diphosphate. trans,trans-Farnesyl diphosphate + 8 Isopentenyl diphosphate <=> di-trans,poly-cis-Undecaprenyl diphosphate + 8 Diphosphate (R06447, EC 2.5.1.31). Catalysed by undecaprenyl diphosphate synthase: Cal6303_5305.
  Geranylgeranyl diphosphate => Phytyl diphosphate. Geranylgeranyl diphosphate + 3 H+ + 3 NADPH <=> Phytyl diphosphate + 3 NADP+ (R02063, EC 1.3.1.83). Catalysed by geranylgeranyl diphosphate/geranylgeranyl-bacteriochlorophyllide a reductase: Cal6303_4336.
  Geranylgeranyl diphosphate => all-trans-Nonaprenyl diphosphate. Geranylgeranyl diphosphate + 5 Isopentenyl diphosphate <=> all-trans-Nonaprenyl diphosphate + 5 Diphosphate (R09251, EC 2.5.1.85). Catalysed by all-trans-nonaprenyl-diphosphate synthase: Cal6303_4786.

The pathway described above: Terpenoid backbone biosynthesis - Calothrix sp. PCC 6303
KEGG pathway calt00900
Class: Metabolism > Metabolism of terpenoids and polyketides

Modules complete in this genome
  C10-C20 isoprenoid biosynthesis, bacteria (M00364)
  C5 isoprenoid biosynthesis, non-mevalonate pathway (M00096)
